One subsystem of AGORA2 Lactobacillus paracasei CRF28, a genome-scale metabolic model of Lactobacillus paracasei CRF28, version 2.01: 12 reactions and 14 genes.
Reactions are grouped by the subsystem they have in other AGORA2 strains.

1. Aconitase, EC 4.2.1.3
   Citrate ⇌ Isocitrate  (cytoplasm)
   Rhea 10339; KEGG R01324; MetaNetX MNXR95384

2. isocitrate dehydrogenase (NADP), EC 1.1.1.42
   Isocitrate + NADP+ ⇌ 2-Oxoglutarate + CO2 + NADPH  (cytoplasm)

3. Citrate Lyase, EC 4.1.3.6
   Citrate → Acetate + Oxaloacetate  (cytoplasm)
   Genes: LCACRF28_RS05070 or LCACRF28_RS05075 or LCACRF28_RS05065
   Rhea 10763; KEGG R00362; MetaNetX MNXR96731

4. citrate synthase, EC 2.3.3.1, 2.3.3.16, 2.3.3.3
   Acetyl-CoA + H2O + Oxaloacetate → Citrate + CoA + H+  (cytoplasm)

5. ITP oxaloacetate carboxy lyase adding ITP phosphoenolpyruvate forming, irreversible
   ITP(3-) + Oxaloacetate → CO2 + IDP(3-) + Phosphoenolpyruvate  (cytoplasm)
   Genes: WP_003584606.1 or LCACRF28_RS06660 or LCACRF28_RS06655 or WP_003584605.1

6. phosphoenolpyruvate carboxykinase, EC 4.1.1.49
   ATP + Oxaloacetate → ADP + CO2 + Phosphoenolpyruvate  (cytoplasm)
   Genes: 1051654.3.1916_20.peg

7. fumarate reductase, EC 1.3.99.1
   Fumarate + Menaquinol 8 → Menaquinone 8 + Succinate  (cytoplasm)
   Genes: unknown gene and LCACRF28_RS12305 and unknown genes
   MetaNetX MNXR26704

8. succinate dehydrogenase, EC 1.3.5.2
   FAD + Succinate ⇌ FADH2 + Fumarate  (cytoplasm)
   Genes: LCACRF28_RS12305
   MetaNetX MNXR82874

9. fumarate reductase, EC 1.3.99.1
   2-Demethylmenaquinol 8 + Fumarate → 2-Demethylmenaquinone 8 + Succinate  (cytoplasm)
   Genes: unknown genes and LCACRF28_RS12305 and unknown gene
   MetaNetX MNXR69006

10. succinate dehydrogenase (irreversible), EC 1.3.5.2
   Ubiquinone-8 + Succinate → Fumarate + Ubiquinol-8  (cytoplasm)
   Genes: unknown genes and LCACRF28_RS12305 and unknown gene
   MetaNetX MNXR69008

11. Fumarase, EC 4.2.1.2
   Fumarate + H2O ⇌ L-malate  (cytoplasm)
   Genes: 1051654.3.2530_36.peg or 1051654.3.2531_36.peg
   Rhea 12463; KEGG R01082; MetaNetX MNXR99705

12. malic enzyme (NAD), EC 1.1.1.38
   L-malate + NAD+ → CO2 + NADH + Pyruvate  (cytoplasm)
   Genes: LCACRF28_RS10730 or WP_003586029.1 or WP_003569265.1
   MetaNetX MNXR3470

Genes: LCACRF28_RS05070, LCACRF28_RS05075, LCACRF28_RS05065, LCACRF28_RS12305, 1051654.3.2530_36.peg, 1051654.3.2531_36.peg, LCACRF28_RS10730, WP_003586029.1, WP_003569265.1, WP_003584606.1, LCACRF28_RS06660, LCACRF28_RS06655, WP_003584605.1, 1051654.3.1916_20.peg

Subsystem: Citric acid cycle